Boundary Conditions - Biomarkers in Homo sapiens
Subsystem of S1SBMLmodel (Benjamin-Reyes-S/MitoCore-curation-workflow), a genome-scale metabolic model of Homo sapiens. It holds 21 reactions and 19 genes.

1. FUMt MitoCore Fumarate transport
   Fumarate [external] -> Fumarate [cytosol] Closed in the default model.

2. SUMt MitoCore Succinate transport
   Succinate [cytosol] -> Succinate [external]

3. r0817 Citrulline transport
   L-Citrulline [cytosol] -> L-Citrulline [external] Closed in the default model.

4. PPAt Propanoate transport, diffusion
   Propanoate [external] -> Propanoate [cytosol] Closed in the default model.

5. 2HBt2 2-hydroxybutyrate cotransport with proton
   H [external] + 2-Hydroxybutanoic acid [external] -> H [cytosol] + 2-Hydroxybutanoic acid [cytosol]
   Genes: SLC16A7 or SLC16A3 or SLC16A1 Closed in the default model.

6. r1088 Citrate transport
   H [cytosol] + Citrate [cytosol] -> H [external] + Citrate [external]

7. ICITt MitoCore Isocitrate transport
   Isocitrate [cytosol] -> Isocitrate [external]

8. r1512 Bilirubin transport
   Bilirubin [cytosol] -> Bilirubin [external]

9. ARGSUCt MitoCore Argininosuccinate transport
   N-(L-Arginino)succinate [external] -> N-(L-Arginino)succinate [cytosol] Closed in the default model.

10. MAL Lte Malate transport
   (S)-Malate [external] -> (S)-Malate [cytosol] Closed in the default model.

11. OAAt MitoCore Oxaloacetate transport
   Oxaloacetate [external] -> Oxaloacetate [cytosol] Closed in the default model.

12. AKGt MitoCore 2-Oxoglutarate transport
   2-Oxoglutarate [external] -> 2-Oxoglutarate [cytosol] Closed in the default model.

13. MERCPLACt MitoCore 3-Mercaptolactate transport
   3-Mercaptolactate [external] -> 3-Mercaptolactate [cytosol] Closed in the default model.

14. NH4t3r ammonia transport via proton antiport
   Ammonia [cytosol] + H [external] -> Ammonia [external] + H [cytosol]
   Genes: RHAG

15. NH4t3r ammonia transport via proton antiport
   Ammonia [external] + H [cytosol] -> Ammonia [cytosol] + H [external]
   Genes: RHAG

16. ACt2r acetate reversible transport via proton symport
   H [external] + Acetate [external] -> H [cytosol] + Acetate [cytosol]
   Genes: SLC16A8 or SLC16A6 or SLC16A7 or SLC16A3 or SLC16A1 or SLC16A4 or SLC16A5

17. ACt2r acetate reversible transport via proton symport
   H [cytosol] + Acetate [cytosol] -> H [external] + Acetate [external]
   Genes: SLC16A8 or SLC16A6 or SLC16A7 or SLC16A3 or SLC16A1 or SLC16A4 or SLC16A5

18. CHOLtu Choline uniport
   Choline [external] -> Choline [cytosol]
   Genes: SLC44A1 or SLC22A2 or SLC44A2 or SLC44A5 or SLC44A3 or SLC22A1 or SLC22A5 or SLC44A4 Closed in the default model.

19. CHOLtu Choline uniport
   Choline [cytosol] -> Choline [external]
   Genes: SLC44A1 or SLC22A2 or SLC44A2 or SLC44A5 or SLC44A3 or SLC22A1 or SLC22A5 or SLC44A4

20. UREAt Urea transport via facilitate diffusion
   Urea [external] -> Urea [cytosol]
   Genes: AQP9 or SLC14A2 or SLC14A1 Closed in the default model.

21. UREAt Urea transport via facilitate diffusion
   Urea [cytosol] -> Urea [external]
   Genes: AQP9 or SLC14A2 or SLC14A1